One subsystem of Plasmodium vivax Sal-1_GCF_000002415.2.seed (wupeng1998/PEAR), a genome-scale metabolic model of Plasmodium vivax: 3 reactions and 1 gene.
The model file names no subsystems; reactions are grouped by the subsystem or pathway that their identifiers have in BiGG, VMH, KEGG or MetaCyc, so a group may be only a fragment of its pathway.

1. sn-Glycero-3-phosphocholine glycerophosphohydrolase, EC 3.1.4.2, 3.1.4.46
   H2O + Glycerophosphocholine => H+ + Glycerol-3-phosphate + Choline  (cytosol)
   Genes: XP_001616886.1

2. sn-Glycero-3-phosphoethanolamine glycerophosphohydrolase, EC 3.1.4.2, 3.1.4.46
   H2O + Glycerophosphoethanolamine => H+ + Glycerol-3-phosphate + Aminoethanol  (cytosol)
   Genes: XP_001616886.1

3. sn-Glycerol-3-phosphate:NAD+ 2-oxidoreductase, EC 1.1.1.8, 1.1.1.94
   NADH + H+ + Glycerone-phosphate => NAD + Glycerol-3-phosphate  (cytosol)

Subsystem: Glycerophospholipid metabolism